salty-1119-2201-3+ (johnmay/metingear): Lipopolysaccharide Biosynthesis Recycling
Organism: Salmonella enterica subsp. enterica serovar Typhimurium str. LT2
84 reactions and 47 genes.

- Undecaprenyl-diphospho-N-acetylglucosamine-N-acetylmannosaminuronate-N-acetamido-4-6-dideoxy-D-galactose [cytosol] → Undecaprenyl-diphospho-N-acetylglucosamine-N-acetylmannosaminuronate-N-acetamido-4-6-dideoxy-D-galactose [periplasm]. enterobacterial common antigen transferase flippase cytoplasm to periplasm, encoded by wzxE [STM3926].
- 2 Undecaprenyl-diphospho-N-acetylglucosamine-N-acetylmannosaminuronate-N-acetamido-4-6-dideoxy-D-galactose → H + Undecaprenyl-diphosphate + enterobacterial-common-antigen-x2-undecaprenyl-diphosphate in the periplasm. enterobacterial common antigen polymerase periplasm, encoded by wecF [STM3928] and wzzE [STM3919].
- enterobacterial-common-antigen-x2-undecaprenyl-diphosphate + Undecaprenyl-diphospho-N-acetylglucosamine-N-acetylmannosaminuronate-N-acetamido-4-6-dideoxy-D-galactose → H + Undecaprenyl-diphosphate + enterobacterial-common-antigen-x3-undecaprenyl-diphosphate in the periplasm. enterobacterial common antigen polymerase periplasm, encoded by wecF [STM3928] and wzzE [STM3919].
- Undecaprenyl-diphospho-N-acetylglucosamine-N-acetylmannosaminuronate-N-acetamido-4-6-dideoxy-D-galactose + enterobacterial-common-antigen-x3-undecaprenyl-diphosphate → H + enterobacterial-common-antigen-x4-undecaprenyl-diphosphate + Undecaprenyl-diphosphate in the periplasm. enterobacterial common antigen polymerase periplasm, encoded by wecF [STM3928] and wzzE [STM3919].
- core-oligosaccharide-lipid-A + enterobacterial-common-antigen-x4-undecaprenyl-diphosphate → H + enterobacterial-common-antigen-x4-core-oligosaccharide-lipid-A + Undecaprenyl-diphosphate in the periplasm. enterobacterial common antigen x4 O antigen ligase periplasm, encoded by rfaL [STM3713].
- enterobacterial-common-antigen-x4-core-oligosaccharide-lipid-A [periplasm] → enterobacterial-common-antigen-x4-core-oligosaccharide-lipid-A [extracellular]. enterobacterial common antigen x4 core oligosaccharide lipid A transport periplasm to extracellular, no gene assigned.
- H2O + D-Arabinose-5-phosphate + Phosphoenolpyruvate → Phosphate + 3-Deoxy-D-manno-octulosonate-8-phosphate in the cytosol. 3 deoxy D manno octulosonic acid 8 phosphate synthase (EC 2.5.1.55), encoded by kdsA [STM1772].
- H2O + 3-Deoxy-D-manno-octulosonate-8-phosphate → Phosphate + 3-Deoxy-D-manno-2-octulosonate in the cytosol. 3 deoxy manno octulosonate 8 phosphatase (EC 3.1.3.45), encoded by yrbI [STM3316].
- CTP + 3-Deoxy-D-manno-2-octulosonate → Diphosphate + CMP-3-deoxy-D-manno-octulosonate in the cytosol. 3 deoxy manno octulosonate cytidylyltransferase (EC 2.7.7.38), encoded by kdsB [STM0988].
- CMP-3-deoxy-D-manno-octulosonate + 2-3-2-3-Tetrakis-beta-hydroxymyristoyl-D-glucosaminyl-1-6-beta-D-glucosamine-1-4-bisphosphate → H + CMP + KDO-lipid-IV-A in the cytosol. 3 deoxy D manno octulosonic acid transferase (EC 2.4.99.12), encoded by kdtA [STM3724].
- CMP-3-deoxy-D-manno-octulosonate + KDO-lipid-IV-A → H + CMP + KDO-2-lipid-IV-A in the cytosol. 3 deoxy D manno octulosonic acid transferase (EC 2.4.99.13), encoded by kdtA [STM3724].
- Dodecanoyl-ACP-n-C120ACP + KDO-2-lipid-IV-A → apoprotein-acyl-carrier-protein + KDO-2-lipid-IV-A-with-laurate in the cytosol. Endotoxin Synthesis lauroyl transferase (EC 2.3.1.241), encoded by htrB [STM1155].
- R-3-Hydroxytetradecanoyl-acyl-carrier-protein + UDP-N-acetyl-D-glucosamine ⇌ apoprotein-acyl-carrier-protein + UDP-3-O-3-hydroxytetradecanoyl-N-acetylglucosamine in the cytosol. UDP N acetylglucosamine acyltransferase (EC 2.3.1.129), encoded by acpP [STM1196] and lpxA [STM0228].
- H2O + UDP-3-O-3-hydroxytetradecanoyl-N-acetylglucosamine → Acetate + UDP-3-O-3-hydroxytetradecanoyl-D-glucosamine in the cytosol. UDP 3 O acetylglucosamine deacetylase (EC 3.5.1.108), encoded by lpxC [STM0134].
- R-3-Hydroxytetradecanoyl-acyl-carrier-protein + UDP-3-O-3-hydroxytetradecanoyl-D-glucosamine → H + apoprotein-acyl-carrier-protein + UDP-2-3-bis-3-hydroxytetradecanoyl-glucosamine in the cytosol. UDP 3 O 3 hydroxymyristoyl glucosamine acyltransferase (EC 2.3.1.191), encoded by lpxD [STM0226].
- 2-3-Bis-3-hydroxytetradecanoyl-beta-D-glucosaminyl-1-phosphate + UDP-2-3-bis-3-hydroxytetradecanoyl-glucosamine → H + UDP + Lipid-A-Disaccharide in the cytosol. Lipid A disaccaride synthase (EC 2.4.1.182), encoded by lpxB [STM0229].
- ATP + Lipid-A-Disaccharide → ADP + H + 2-3-2-3-Tetrakis-beta-hydroxymyristoyl-D-glucosaminyl-1-6-beta-D-glucosamine-1-4-bisphosphate in the cytosol. Tetraacyldisaccharide 4 kinase (EC 2.7.1.130), encoded by lpxK [STM0985].
- H2O + UDP-2-3-bis-3-hydroxytetradecanoyl-glucosamine → UMP + 2-3-Bis-3-hydroxytetradecanoyl-beta-D-glucosaminyl-1-phosphate + 2 H in the cytosol. UDP sugar hydrolase (EC 3.6.1.54), encoded by lpxH [STM0535].
- Myristoyl-ACP-n-C140ACP + KDO-2-lipid-IV-A-with-laurate → apoprotein-acyl-carrier-protein + KDO-2-lipid-A in the cytosol. Endotoxin Synthesis myristoyl transferase (EC 2.3.1.243), encoded by msbB [STM1889].
- ADP-L-glycero-D-manno-heptose + KDO-2-lipid-A → ADP + H + heptosyl-kdo2-lipidA in the cytosol. heptosyltransferase I LPS core synthesis (EC 2.4), encoded by rfaC [STM3712].
- ADP-L-glycero-D-manno-heptose + heptosyl-kdo2-lipidA → ADP + H + heptosyl-heptosyl-kdo2-lipidA in the cytosol. heptosyltransferase II LPS core synthesis (EC 2), encoded by rfaF [STM3711].
- ATP + heptosyl-heptosyl-kdo2-lipidA → ADP + H + phospho-heptosyl-heptosyl-kdo2-lipidA in the cytosol. LPS heptose kinase I LPS core synthesis, encoded by rfaP [STM3721].
- ADP-L-glycero-D-manno-heptose + phospho-heptosyl-heptosyl-kdo2-lipidA → ADP + H + heptosyl-phospho-heptosyl-heptosyl-kdo2-lipidA in the cytosol. heptosyltransferase III LPS core synthesis, encoded by rfaQ [STM3723].
- ATP + heptosyl-phospho-heptosyl-heptosyl-kdo2-lipidA → ADP + H + phospho-heptosyl-phospho-heptosyl-heptosyl-kdo2-lipidA in the cytosol. LPS heptose kinase II LPS core synthesis, encoded by rfaY [STM3716].
- phospho-heptosyl-phospho-heptosyl-heptosyl-kdo2-lipidA + CMP-3-deoxy-D-manno-octulosonate → H + CMP + kdo-phospho-heptosyl-phospho-heptosyl-heptosyl-kdo2-lipidA in the cytosol. 3 deoxy D manno octulosonic acid transferase III LPS core biosynthesis, encoded by rfaZ [STM3715].
- kdo-phospho-heptosyl-phospho-heptosyl-heptosyl-kdo2-lipidA + dTDP-L-rhamnose → H + dTDP + inner-core-oligosaccharide-lipid-A-E-coli in the cytosol. rhamnosyltransferase I LPS core biosynthesis, encoded by yibR [STM3720].
- UDPglucose + inner-core-oligosaccharide-lipid-A-E-coli → H + UDP + glucosyl-inner-core-oligosaccharide-lipid-A in the cytosol. glucosyltransferase I LPS core synthesis, encoded by rfaG [STM3722].
- glucosyl-inner-core-oligosaccharide-lipid-A + UDPglucose → H + UDP + galactosyl-glucosyl-inner-core-oligosaccharide-lipid-A in the cytosol. galactosyltransferase I LPS core synthesis, encoded by rfaB [STM3719].
- UDPglucose + galactosyl-glucosyl-inner-core-oligosaccharide-lipid-A → H + UDP + glucosyl-galactosyl-glucosyl-inner-core-oligosaccharide-lipid-A in the cytosol. glucosyltransferase II LPS core synthesis, encoded by rfaI [STM3718].
- UDPglucose + glucosyl-galactosyl-glucosyl-inner-core-oligosaccharide-lipid-A → H + UDP + glucosyl-glucosyl-galactosyl-glucosyl-inner-core-oligosaccharide-lipid-A in the cytosol. glucosyltransferase III LPS core synthesis, encoded by rfaJ [STM3717].
- ADP-L-glycero-D-manno-heptose + glucosyl-glucosyl-galactosyl-glucosyl-inner-core-oligosaccharide-lipid-A → ADP + H + core-oligosaccharide-lipid-A in the cytosol. heptosyltransferase IV LPS core synthesis (EC 2.4.1.56), encoded by rfaK [STM3714].
- H2O [cytosol] + ATP [cytosol] + core-oligosaccharide-lipid-A [cytosol] → ADP [cytosol] + Phosphate [cytosol] + H [cytosol] + core-oligosaccharide-lipid-A [periplasm]. core oligosaccharide lipid A transport via ABC system periplasm, encoded by msbA [STM0984].
- core-oligosaccharide-lipid-A [periplasm] → core-oligosaccharide-lipid-A [extracellular]. core oligosaccharide lipid A transport via vector periplasm to extracellular, no gene assigned.
- core-oligosaccharide-lipid-A + H + Hexadecanoate-n-C160 → H2O + hepta-acylated-core-oligosaccharide-lipid-A-E-coli in the extracellular. core oligosaccharide lipid Ahexadecanoate transferase n C160  extracellular membrane, encoded by pagP [STM0628].
- core-oligosaccharide-lipid-A + undecaprenyl-phosphate-4-amino-4-deoxy-L-arabinose → 4-Amino-4-deoxy-L-arabinose-modified-core-oligosaccharide-lipid-A + Undecaprenyl-phosphate in the periplasm. 4 amino 4 deoxy L arabinotransferase LPS lipid A modification periplasmic face of membrane, encoded by pqaB [STM2301].
- 4-Amino-4-deoxy-L-arabinose-modified-core-oligosaccharide-lipid-A [periplasm] → 4-Amino-4-deoxy-L-arabinose-modified-core-oligosaccharide-lipid-A [extracellular]. arabinose modified core oligosaccharide lipid A transport via vector periplasm to extracellular, no gene assigned.
- Undecaprenyl-phosphate [periplasm] → Undecaprenyl-phosphate [cytosol]. undecaprenyl phosphate transport cytoplasm to periplasm, no gene assigned.
- Undecaprenyl-phosphate + uridine-5--diphospho-beta-4-deoxy-4-formamido-L-arabinose → UDP + undecaprenyl-phosphate-4-amino-4-formyl-L-arabinose in the cytosol. undecaprenyl phosphate L Ara4FN transferase, encoded by pmrF [STM2298].
- H2O + undecaprenyl-phosphate-4-amino-4-formyl-L-arabinose → Formate + undecaprenyl-phosphate-4-amino-4-deoxy-L-arabinose in the cytosol. undecaprenyl phosphate L Ara4FN formylase, no gene assigned.
- undecaprenyl-phosphate-4-amino-4-deoxy-L-arabinose [cytosol] → undecaprenyl-phosphate-4-amino-4-deoxy-L-arabinose [periplasm]. transport cytoplasm to periplasm, no gene assigned.
- Undecaprenyl-phosphate + UDPgalactose → UMP + Undecaprenyl-diphosphate-galactose in the cytosol. galactosyltransferase LPS O antigen biosynthesis, encoded by rfbP [STM2082].
- dTDP-L-rhamnose + Undecaprenyl-diphosphate-galactose → H + dTDP + Undecaprenyl-diphosphate-galactose-rhamnose in the cytosol. rhamnosyl transferase LPS O antigen biosynthesis, encoded by rfbN [STM2085].
- GDP-D-mannose + Undecaprenyl-diphosphate-galactose-rhamnose → H + GDP + Undecaprenyl-diphosphate-galactose-rhamnose-mannose in the cytosol. mannosyl transferase LPS O antigen biosynthesis, encoded by rfbU [STM2086].
- Undecaprenyl-diphosphate-galactose-rhamnose-mannose + CDP-abequose → H + CDP + Undecaprenyl-diphosphate-galactose-rhamnose-mannose-abequose in the cytosol. abequosyl transferase LPS O antigen biosynthesis, encoded by rfbV [STM2087].
- Undecaprenyl-diphosphate-galactose-rhamnose-mannose-abequose [cytosol] → Undecaprenyl-diphosphate-galactose-rhamnose-mannose-abequose [periplasm]. Undecaprenyl diphosphate galactose rhamnose mannose abequose flippase cytoplasm to periplasm, encoded by rfbX [STM2088].
- 2 Undecaprenyl-diphosphate-galactose-rhamnose-mannose-abequose → H + Undecaprenyl-diphosphate + Undecaprenyl-diphosphate-O-antigene-2x in the periplasm. O antigen polymerase 1 periplasm, encoded by rfc [STM1332].
- Undecaprenyl-diphosphate-galactose-rhamnose-mannose-abequose + Undecaprenyl-diphosphate-O-antigene-2x → H + Undecaprenyl-diphosphate + Undecaprenyl-diphosphate-O-antigene-3x in the periplasm. O antigen polymerase 2 periplasm, encoded by rfc [STM1332].
- Undecaprenyl-diphosphate-galactose-rhamnose-mannose-abequose + Undecaprenyl-diphosphate-O-antigene-3x → H + Undecaprenyl-diphosphate + Undecaprenyl-diphosphate-O-antigene-4x in the periplasm. O antigen polymerase 3 periplasm, encoded by rfc [STM1332].
- Undecaprenyl-diphosphate-galactose-rhamnose-mannose-abequose + Undecaprenyl-diphosphate-O-antigene-4x → H + Undecaprenyl-diphosphate + Undecaprenyl-diphosphate-O-antigene-5x in the periplasm. O antigen polymerase 4 periplasm, encoded by rfc [STM1332].
- Undecaprenyl-diphosphate-galactose-rhamnose-mannose-abequose + Undecaprenyl-diphosphate-O-antigene-5x → H + Undecaprenyl-diphosphate + Undecaprenyl-diphosphate-O-antigene-6x in the periplasm. O antigen polymerase 5 periplasm, encoded by rfc [STM1332].
- Undecaprenyl-diphosphate-galactose-rhamnose-mannose-abequose + Undecaprenyl-diphosphate-O-antigene-6x → H + Undecaprenyl-diphosphate + Undecaprenyl-diphosphate-O-antigene-7x in the periplasm. O antigen polymerase 6 periplasm, encoded by rfc [STM1332].
- Undecaprenyl-diphosphate-galactose-rhamnose-mannose-abequose + Undecaprenyl-diphosphate-O-antigene-7x → H + Undecaprenyl-diphosphate + Undecaprenyl-diphosphate-O-antigene-8x in the periplasm. O antigen polymerase 7 periplasm, encoded by rfc [STM1332].
- Undecaprenyl-diphosphate-galactose-rhamnose-mannose-abequose + Undecaprenyl-diphosphate-O-antigene-8x → H + Undecaprenyl-diphosphate + Undecaprenyl-diphosphate-O-antigene-9x in the periplasm. O antigen polymerase 8 periplasm, encoded by rfc [STM1332].
- Undecaprenyl-diphosphate-galactose-rhamnose-mannose-abequose + Undecaprenyl-diphosphate-O-antigene-9x → H + Undecaprenyl-diphosphate + Undecaprenyl-diphosphate-O-antigene-10x in the periplasm. O antigen polymerase 9 periplasm, encoded by rfc [STM1332].
- Undecaprenyl-diphosphate-galactose-rhamnose-mannose-abequose + Undecaprenyl-diphosphate-O-antigene-10x → H + Undecaprenyl-diphosphate + Undecaprenyl-diphosphate-O-antigene-11x in the periplasm. O antigen polymerase 10 periplasm, encoded by rfc [STM1332].
- Undecaprenyl-diphosphate-galactose-rhamnose-mannose-abequose + Undecaprenyl-diphosphate-O-antigene-11x → H + Undecaprenyl-diphosphate + Undecaprenyl-diphosphate-O-antigene-12x in the periplasm. O antigen polymerase 11 periplasm, encoded by rfc [STM1332].
- Undecaprenyl-diphosphate-galactose-rhamnose-mannose-abequose + Undecaprenyl-diphosphate-O-antigene-12x → H + Undecaprenyl-diphosphate + Undecaprenyl-diphosphate-O-antigene-13x in the periplasm. O antigen polymerase 12 periplasm, encoded by rfc [STM1332].
- Undecaprenyl-diphosphate-galactose-rhamnose-mannose-abequose + Undecaprenyl-diphosphate-O-antigene-13x → H + Undecaprenyl-diphosphate + Undecaprenyl-diphosphate-O-antigene-14x in the periplasm. O antigen polymerase 13 periplasm, encoded by rfc [STM1332].
- Undecaprenyl-diphosphate-galactose-rhamnose-mannose-abequose + Undecaprenyl-diphosphate-O-antigene-14x → H + Undecaprenyl-diphosphate + Undecaprenyl-diphosphate-O-antigene-15x in the periplasm. O antigen polymerase 14 periplasm, encoded by rfc [STM1332].
- Undecaprenyl-diphosphate-galactose-rhamnose-mannose-abequose + Undecaprenyl-diphosphate-O-antigene-15x → H + Undecaprenyl-diphosphate + Undecaprenyl-diphosphate-O-antigene-16x in the periplasm. O antigen polymerase 15 periplasm, encoded by rfc [STM1332].
- Undecaprenyl-diphosphate-galactose-rhamnose-mannose-abequose + Undecaprenyl-diphosphate-O-antigene-16x → H + Undecaprenyl-diphosphate + Undecaprenyl-diphosphate-O-antigene-17x in the periplasm. O antigen polymerase 16 periplasm, encoded by rfc [STM1332].
- Undecaprenyl-diphosphate-galactose-rhamnose-mannose-abequose + Undecaprenyl-diphosphate-O-antigene-17x → H + Undecaprenyl-diphosphate + Undecaprenyl-diphosphate-O-antigene-18x in the periplasm. O antigen polymerase 17 periplasm, encoded by rfc [STM1332].
- Undecaprenyl-diphosphate-galactose-rhamnose-mannose-abequose + Undecaprenyl-diphosphate-O-antigene-18x → H + Undecaprenyl-diphosphate + Undecaprenyl-diphosphate-O-antigene-19x in the periplasm. O antigen polymerase 18 periplasm, encoded by rfc [STM1332].
- Undecaprenyl-diphosphate-galactose-rhamnose-mannose-abequose + Undecaprenyl-diphosphate-O-antigene-19x → H + Undecaprenyl-diphosphate + Undecaprenyl-diphosphate-O-antigene-20x in the periplasm. O antigen polymerase 19 periplasm, encoded by rfc [STM1332].
- core-oligosaccharide-lipid-A + Undecaprenyl-diphosphate-O-antigene-20x → H + Undecaprenyl-diphosphate + O-antigen-x20-core-oligosaccharide-lipid-A in the periplasm. O antigen x20 ligase periplasm, encoded by rfaL [STM3713].
- O-antigen-x20-core-oligosaccharide-lipid-A [periplasm] → O-antigen-x20-core-oligosaccharide-lipid-A [extracellular]. O antigen x20 core oligosaccharide lipid A transport periplasm to extracellular, no gene assigned.
- H2O [cytosol] + ATP [cytosol] + KDO-2-lipid-A [cytosol] → ADP [cytosol] + Phosphate [cytosol] + H [cytosol] + KDO-2-lipid-A [periplasm]. lipid A transport via ABC system periplasm, encoded by msbA [STM0984].
- KDO-2-lipid-A [periplasm] → KDO-2-lipid-A [extracellular]. lipid A transport via vector periplasm to extracellular, no gene assigned.
- H + Hexadecanoate-n-C160 + KDO-2-lipid-A → H2O + hepta-acylated-KDO-2-lipid-A in the extracellular. Lipid Ahexadecanoate transferase n C160  extracellular membrane, encoded by pagP [STM0628].
- phosphatidylethanolamine-dihexadec-9enoyl-n-C161 + KDO-2-lipid-A → 1-2-Diacyl-sn-glycerol-dihexadec-9-enoyl-n-C161 + phosphoethanolamine-KDO-2-lipid-A in the periplasm. phosphoethanolamine transferase c C161, encoded by yhjW [STM3635].
- phosphoethanolamine-KDO-2-lipid-A [periplasm] → phosphoethanolamine-KDO-2-lipid-A [extracellular]. phosphoethanolamine lipid A transport via vector periplasm to extracellular, no gene assigned.
- KDO-2-lipid-A + phosphatidylethanolamine-dioctadec-11-enoyl-n-C181 → 1-2-Diacyl-sn-glycerol-dioctadec-11-enoyl-n-C181 + phosphoethanolamine-KDO-2-lipid-A in the periplasm. phosphoethanolamine transferase c C161, encoded by yhjW [STM3635].
- cis-hexadec-9-enoyl-acyl-carrier-protein-n-C161 + KDO-2-lipid-IV-A → apoprotein-acyl-carrier-protein + KDO-2-lipid-IV-A-with-palmitoleoyl in the cytosol. Endotoxin Synthesis palmitoleoyl ACP, encoded by ddg [STM2401].
- Myristoyl-ACP-n-C140ACP + KDO-2-lipid-IV-A-with-palmitoleoyl → apoprotein-acyl-carrier-protein + cold-adapted-KDO-2-lipid-A in the cytosol. Endotoxin Synthesis myristoyl transferase, encoded by msbB [STM1889].
- H2O [cytosol] + ATP [cytosol] + cold-adapted-KDO-2-lipid-A [cytosol] → ADP [cytosol] + Phosphate [cytosol] + H [cytosol] + cold-adapted-KDO-2-lipid-A [periplasm]. lipid cold A transport via ABC system periplasm, encoded by msbA [STM0984].
- cold-adapted-KDO-2-lipid-A [periplasm] → cold-adapted-KDO-2-lipid-A [extracellular]. cold lipid A transport via vector periplasm to extracellular, no gene assigned.
- Sedoheptulose-7-phosphate → D-Glycero-D-manno-heptose-7-phosphate in the cytosol. sedoheptulose 7 phosphate isomerase (EC 5.3.1.28), encoded by ghmA [STM0310].
- ATP + D-Glycero-D-manno-heptose-7-phosphate → ADP + H + D-Glycero-D-manno-heptose-1-7-bisphosphate in the cytosol. D glycero D manno heptose 7 phosphate kinase, encoded by rfaE [STM3200].
- H2O + D-Glycero-D-manno-heptose-1-7-bisphosphate → Phosphate + D-Glycero-D-manno-heptose-1-phosphate in the cytosol. D glycero D manno heptose 1 7 bisphosphate phosphatase, encoded by yaeD [STM0248].
- H + ATP + D-Glycero-D-manno-heptose-1-phosphate → Diphosphate + ADP-D-glycero-D-manno-heptose in the cytosol. D glycero D manno hepose 1 phosphate adenyltransferase (EC 2.7.7.70), encoded by rfaE [STM3200].
- ADP-D-glycero-D-manno-heptose → ADP-L-glycero-D-manno-heptose in the cytosol. ADP D glycero D manno heptose epimerase (EC 5.1.3.20), encoded by rfaD [STM3710].
- Nicotinamide-adenine-dinucleotide + UDP-D-glucuronate → Nicotinamide-adenine-dinucleotide--reduced + CO2 + UDP-4-keto-pyranose in the cytosol. UDP glucuronate C 4  decarboxylase (EC 1.1.1.305), encoded by yfbG [STM2299].
- L-Glutamate + UDP-4-keto-pyranose ⇌ 2-Oxoglutarate + uridine-5--diphospho-beta-4-deoxy-4-amino-L-arabinose in the cytosol. UDP 4  ketopentoseUDP 4 amino 4 deoxy L arabinose aminotransferase (EC 2.6.1.87), encoded by yfbE [STM2297].
- 10-Formyltetrahydrofolate + uridine-5--diphospho-beta-4-deoxy-4-amino-L-arabinose → H + 5-6-7-8-Tetrahydrofolate + uridine-5--diphospho-beta-4-deoxy-4-formamido-L-arabinose in the cytosol. UDP L Ara4N formyltransferase (EC 2.1.2.13), encoded by yfbG [STM2299].

Genes: rfaD, msbA, rfaL, wecF, wzzE, wzxE, htrB, msbB, ddg, rfaB, rfaG, rfaI, rfaJ, rfaE, yaeD, rfaP, rfaY, rfaC, rfaF, rfaQ, rfaK, kdsB, yrbI, kdsA, pqaB, lpxB, kdtA, rfaZ, yhjW, yibR, ghmA, lpxK, lpxD, acpP, lpxA, yfbG, yfbE, lpxC, pmrF, lpxH, rfbX, rfbP, rfbN, rfbU, rfbV, rfc, pagP